Pathway: Biosynthesis of secondary metabolites - Lacticaseibacillus zeae (part 1 of 2)
KEGG pathway lze01110
Organism: Lacticaseibacillus zeae (Prokaryotes > Bacteria > Bacilli > Lacticaseibacillus)
Genes are placed on KEGG's reference pathway by orthology. The organism may not use every step.
Class: Pathway map

Histidine biosynthesis, PRPP => histidine (module M00026, complete in this genome)
1) 5-Phospho-alpha-D-ribose 1-diphosphate <=> 1-(5-Phospho-D-ribosyl)-ATP. 1-(5-Phospho-D-ribosyl)-ATP + Diphosphate <=> ATP + 5-Phospho-alpha-D-ribose 1-diphosphate (R01071, EC 2.4.2.17). Catalysed by ATP phosphoribosyltransferase: KG087_06905; ATP phosphoribosyltransferase regulatory subunit: KG087_06910.
2) 1-(5-Phospho-D-ribosyl)-ATP <=> Phosphoribosyl-AMP. 1-(5-Phospho-D-ribosyl)-ATP + H2O <=> Phosphoribosyl-AMP + Diphosphate (R04035, EC 3.6.1.31). Catalysed by phosphoribosyl-ATP pyrophosphohydrolase: hisE (KG087_06870).
3) Phosphoribosyl-AMP <=> 5-(5-Phospho-D-ribosylaminoformimino)-1-(5-phosphoribosyl)-imidazole-4-carboxamide. Phosphoribosyl-AMP + H2O <=> 5-(5-Phospho-D-ribosylaminoformimino)-1-(5-phosphoribosyl)-imidazole-4-carboxamide (R04037, EC 3.5.4.19). Catalysed by phosphoribosyl-AMP cyclohydrolase: hisI (KG087_06875).
4) 5-(5-Phospho-D-ribosylaminoformimino)-1-(5-phosphoribosyl)-imidazole-4-carboxamide <=> N-(5'-Phospho-D-1'-ribulosylformimino)-5-amino-1-(5''-phospho-D-ribosyl)-4-imidazolecarboxamide (R04640, EC 5.3.1.16). Catalysed by phosphoribosylformimino-5-aminoimidazole carboxamide ribotide isomerase: hisA (KG087_06885).
5) N-(5'-Phospho-D-1'-ribulosylformimino)-5-amino-1-(5''-phospho-D-ribosyl)-4-imidazolecarboxamide <=> D-erythro-1-(Imidazol-4-yl)glycerol 3-phosphate. N-(5'-Phospho-D-1'-ribulosylformimino)-5-amino-1-(5''-phospho-D-ribosyl)-4-imidazolecarboxamide + L-Glutamine <=> D-erythro-1-(Imidazol-4-yl)glycerol 3-phosphate + 1-(5'-Phosphoribosyl)-5-amino-4-imidazolecarboxamide + L-Glutamate (R04558, EC 4.3.2.10). Catalysed by imidazole glycerol-phosphate synthase subunit HisF: hisF (KG087_06880); imidazole glycerol-phosphate synthase subunit HisH: hisH (KG087_06890).
6) D-erythro-1-(Imidazol-4-yl)glycerol 3-phosphate <=> 3-(Imidazol-4-yl)-2-oxopropyl phosphate. D-erythro-1-(Imidazol-4-yl)glycerol 3-phosphate <=> 3-(Imidazol-4-yl)-2-oxopropyl phosphate + H2O (R03457, EC 4.2.1.19). Catalysed by imidazoleglycerol-phosphate dehydratase: hisB (KG087_06895).
7) 3-(Imidazol-4-yl)-2-oxopropyl phosphate <=> L-Histidinol phosphate. L-Histidinol phosphate + 2-Oxoglutarate <=> 3-(Imidazol-4-yl)-2-oxopropyl phosphate + L-Glutamate (R03243, EC 2.6.1.9). Catalysed by histidinol-phosphate aminotransferase: hisC (KG087_06865).
8) L-Histidinol phosphate <=> L-Histidinol. L-Histidinol phosphate + H2O <=> L-Histidinol + Orthophosphate (R03013, EC 3.1.3.15). Catalysed by histidinol-phosphatase (PHP family): KG087_05820.
9) L-Histidinol <=> L-Histidinal. L-Histidinol + NAD+ <=> L-Histidinal + NADH + H+ (R03012, EC 1.1.1.23). Catalysed by histidinol dehydrogenase: hisD (KG087_06900).
10) L-Histidinal <=> L-Histidine. L-Histidinal + H2O + NAD+ <=> L-Histidine + NADH + H+ (R01163, EC 1.1.1.23). Catalysed by histidinol dehydrogenase: hisD.

Threonine biosynthesis, aspartate => homoserine => threonine (module M00018, complete in this genome)
1) L-Aspartate <=> 4-Phospho-L-aspartate. ATP + L-Aspartate <=> ADP + 4-Phospho-L-aspartate (R00480, EC 2.7.2.4). Catalysed by aspartate kinase: KG087_00485, KG087_10085.
2) 4-Phospho-L-aspartate <=> L-Aspartate 4-semialdehyde. L-Aspartate 4-semialdehyde + Orthophosphate + NADP+ <=> 4-Phospho-L-aspartate + NADPH + H+ (R02291, EC 1.2.1.11). Catalysed by aspartate-semialdehyde dehydrogenase: KG087_00495.
3) L-Aspartate 4-semialdehyde <=> L-Homoserine. L-Homoserine + NAD+ <=> L-Aspartate 4-semialdehyde + NADH + H+ (R01773, EC 1.1.1.3). Catalysed by homoserine dehydrogenase: KG087_10080. Alternatively: L-Homoserine + NADP+ <=> L-Aspartate 4-semialdehyde + NADPH + H+ (R01775, EC 1.1.1.3). Catalysed by homoserine dehydrogenase: KG087_10080.
4) L-Homoserine <=> O-Phospho-L-homoserine. ATP + L-Homoserine <=> ADP + O-Phospho-L-homoserine (R01771, EC 2.7.1.39). Catalysed by homoserine kinase: KG087_10070.
5) O-Phospho-L-homoserine <=> L-Threonine. O-Phospho-L-homoserine + H2O <=> L-Threonine + Orthophosphate (R01466, EC 4.2.3.1). Catalysed by threonine synthase: KG087_10075.

dTDP-L-Rha biosynthesis, Glc-1P => dTDP-L-Rha (module M00793, complete in this genome)
1) D-Glucose 1-phosphate <=> dTDP-glucose. dTTP + D-Glucose 1-phosphate <=> Diphosphate + dTDP-glucose (R02328, EC 2.7.7.24). Catalysed by glucose-1-phosphate thymidylyltransferase: rfbA (KG087_09540).
2) dTDP-glucose <=> dTDP-4-oxo-6-deoxy-D-glucose. dTDP-glucose <=> dTDP-4-oxo-6-deoxy-D-glucose + H2O (R06513, EC 4.2.1.46). Catalysed by dTDP-glucose 4,6-dehydratase: rfbB (KG087_09530).
3) dTDP-4-oxo-6-deoxy-D-glucose <=> dTDP-4-dehydro-beta-L-rhamnose (R06514, EC 5.1.3.13). Catalysed by dTDP-4-dehydrorhamnose 3,5-epimerase: rfbC (KG087_09535).
4) dTDP-4-dehydro-beta-L-rhamnose <=> dTDP-L-rhamnose. dTDP-L-rhamnose + NADP+ <=> dTDP-4-dehydro-beta-L-rhamnose + NADPH + H+ (R02777, EC 1.1.1.133). Catalysed by dTDP-4-dehydrorhamnose reductase: rfbD (KG087_09525).

C10-C20 isoprenoid biosynthesis, bacteria (module M00364, complete in this genome)
1) Dimethylallyl diphosphate + Isopentenyl diphosphate <=> Geranyl diphosphate. Dimethylallyl diphosphate + Isopentenyl diphosphate <=> Diphosphate + Geranyl diphosphate (R01658, EC 2.5.1.1). Catalysed by geranylgeranyl diphosphate synthase, type II: KG087_07790.
2) Geranyl diphosphate + Isopentenyl diphosphate <=> trans,trans-Farnesyl diphosphate. Geranyl diphosphate + Isopentenyl diphosphate <=> Diphosphate + trans,trans-Farnesyl diphosphate (R02003, EC 2.5.1.10). Catalysed by geranylgeranyl diphosphate synthase, type II: KG087_07790.
3) trans,trans-Farnesyl diphosphate + Isopentenyl diphosphate <=> Geranylgeranyl diphosphate. trans,trans-Farnesyl diphosphate + Isopentenyl diphosphate <=> Diphosphate + Geranylgeranyl diphosphate (R02061, EC 2.5.1.29). Catalysed by geranylgeranyl diphosphate synthase, type II: KG087_07790.

Cysteine biosynthesis, serine => cysteine (module M00021, complete in this genome)
1) L-Serine <=> O-Acetyl-L-serine. L-Serine + Acetyl-CoA <=> O-Acetyl-L-serine + CoA (R00586, EC 2.3.1.30). Catalysed by serine O-acetyltransferase: KG087_02710; serine O-acetyltransferase: KG087_02330.
2) O-Acetyl-L-serine + Hydrogen sulfide <=> L-Cysteine. O-Acetyl-L-serine + Hydrogen sulfide <=> L-Cysteine + Acetate (R00897, EC 2.5.1.47). Catalysed by cysteine synthase: cysK (KG087_02335), KG087_02720.

Lysine biosynthesis, DAP aminotransferase pathway, aspartate => lysine (module M00527, partly present)
1) L-Aspartate <=> 4-Phospho-L-aspartate. Reaction R00480 (KG087_00485, KG087_10085), as in step 1 of module M00018.
2) 4-Phospho-L-aspartate <=> L-Aspartate 4-semialdehyde. Reaction R02291 (KG087_00495), as in step 2 of module M00018.
3) L-Aspartate 4-semialdehyde <=> (2S,4S)-4-Hydroxy-2,3,4,5-tetrahydrodipicolinate. L-Aspartate 4-semialdehyde + Pyruvate <=> (2S,4S)-4-Hydroxy-2,3,4,5-tetrahydrodipicolinate + H2O (R10147, EC 4.3.3.7). Catalysed by 4-hydroxy-tetrahydrodipicolinate synthase: dapA (KG087_00465).
4) (2S,4S)-4-Hydroxy-2,3,4,5-tetrahydrodipicolinate <=> 2,3,4,5-Tetrahydrodipicolinate. 2,3,4,5-Tetrahydrodipicolinate + NAD+ + H2O <=> (2S,4S)-4-Hydroxy-2,3,4,5-tetrahydrodipicolinate + NADH + H+ (R04198, EC 1.17.1.8). Catalysed by 4-hydroxy-tetrahydrodipicolinate reductase: KG087_00460. Alternatively: 2,3,4,5-Tetrahydrodipicolinate + NADP+ + H2O <=> (2S,4S)-4-Hydroxy-2,3,4,5-tetrahydrodipicolinate + NADPH + H+ (R04199, EC 1.17.1.8). Catalysed by 4-hydroxy-tetrahydrodipicolinate reductase: KG087_00460.
5) 2,3,4,5-Tetrahydrodipicolinate <=> LL-2,6-Diaminoheptanedioate. Reaction R07613. No gene is listed for this step.
6) LL-2,6-Diaminoheptanedioate <=> meso-2,6-Diaminoheptanedioate (R02735, EC 5.1.1.7). Catalysed by diaminopimelate epimerase: KG087_00490.
7) meso-2,6-Diaminoheptanedioate <=> L-Lysine. meso-2,6-Diaminoheptanedioate <=> L-Lysine + CO2 (R00451, EC 4.1.1.20). Catalysed by diaminopimelate decarboxylase: lysA (KG087_00480).

C5 isoprenoid biosynthesis, mevalonate pathway (module M00095, partly present)
1) Acetyl-CoA <=> Acetoacetyl-CoA. 2 Acetyl-CoA <=> CoA + Acetoacetyl-CoA (R00238, EC 2.3.1.16, 2.3.1.9). Catalysed by acetyl-CoA C-acetyltransferase: KG087_08545; acetyl-CoA acyltransferase: KG087_12140.
2) Acetoacetyl-CoA + Acetyl-CoA <=> (S)-3-Hydroxy-3-methylglutaryl-CoA. (S)-3-Hydroxy-3-methylglutaryl-CoA + CoA <=> Acetyl-CoA + H2O + Acetoacetyl-CoA (R01978, EC 2.3.3.10). Catalysed by hydroxymethylglutaryl-CoA synthase: KG087_08535.
3) (S)-3-Hydroxy-3-methylglutaryl-CoA <=> (R)-Mevalonate. Reaction R02082. No gene is listed for this step.
4) (R)-Mevalonate <=> (R)-5-Phosphomevalonate. ATP + (R)-Mevalonate <=> ADP + (R)-5-Phosphomevalonate (R02245, EC 2.7.1.36). Catalysed by mevalonate kinase: mvk (KG087_07160).
5) (R)-5-Phosphomevalonate <=> (R)-5-Diphosphomevalonate. ATP + (R)-5-Phosphomevalonate <=> ADP + (R)-5-Diphosphomevalonate (R03245, EC 2.7.4.2). Catalysed by phosphomevalonate kinase: KG087_05260.
6) (R)-5-Diphosphomevalonate <=> Isopentenyl diphosphate. ATP + (R)-5-Diphosphomevalonate <=> ADP + Orthophosphate + Isopentenyl diphosphate + CO2 (R01121, EC 4.1.1.33). Catalysed by diphosphomevalonate decarboxylase: mvaD (KG087_07165).
7) Isopentenyl diphosphate <=> Dimethylallyl diphosphate (R01123, EC 5.3.3.2). Catalysed by isopentenyl-diphosphate Delta-isomerase: fni (KG087_07170).

Ornithine-ammonia cycle (module M00978, partly present)
1) Ammonia <=> L-Glutamine. ATP + L-Glutamate + Ammonia <=> ADP + Orthophosphate + L-Glutamine (R00253, EC 6.3.1.2). Catalysed by glutamine synthetase: KG087_02220, glnA (KG087_07865).
2) L-Glutamine <=> Carbamoyl phosphate. 2 ATP + L-Glutamine + HCO3- + H2O <=> 2 ADP + Orthophosphate + L-Glutamate + Carbamoyl phosphate (R00575, EC 6.3.5.5). Catalysed by carbamoyl-phosphate synthase large subunit: carB (KG087_06965); carbamoyl-phosphate synthase small subunit: KG087_06970.
3) Carbamoyl phosphate <=> L-Citrulline. Reaction R01398. No gene is listed for this step.
4) L-Citrulline <=> N-(L-Arginino)succinate. ATP + L-Citrulline + L-Aspartate <=> AMP + Diphosphate + N-(L-Arginino)succinate (R01954, EC 6.3.4.5). Catalysed by argininosuccinate synthase: KG087_14065.
5) N-(L-Arginino)succinate <=> L-Arginine. N-(L-Arginino)succinate <=> Fumarate + L-Arginine (R01086, EC 4.3.2.1). Catalysed by argininosuccinate lyase: argH (KG087_14070).
6) L-Arginine <=> CO2 + Ammonia. Reaction R13308. No gene is listed for this step.

Trehalose biosynthesis, D-glucose-1P => trehalose (module M00565, partly present)
1) D-Glucose 1-phosphate <=> ADP-glucose. ATP + D-Glucose 1-phosphate <=> Diphosphate + ADP-glucose (R00948, EC 2.7.7.27). Catalysed by glucose-1-phosphate adenylyltransferase: glgD (KG087_09465), KG087_09470.
2) ADP-glucose <=> Amylose. ADP-glucose + Amylose <=> ADP + Amylose (R02421, EC 2.4.1.21). Catalysed by starch synthase: glgA (KG087_09460).
3) Amylose <=> Starch (R02110, EC 2.4.1.18). Catalysed by 1,4-alpha-glucan branching enzyme: glgB (KG087_09475).
4) Starch <=> Maltodextrin. Reaction R11261. No gene is listed for this step.
5) Maltodextrin <=> 1-alpha-D-[(1->4)-alpha-D-Glucosyl](n-1)-alpha-D-glucopyranoside. Reaction R01824. No gene is listed for this step.
6) 1-alpha-D-[(1->4)-alpha-D-Glucosyl](n-1)-alpha-D-glucopyranoside <=> alpha,alpha-Trehalose. Reaction R11256. No gene is listed for this step.

Further reactions
3-Oxo-OPC8-CoA <=> OPC6-CoA. OPC6-CoA + Acetyl-CoA <=> CoA + 3-Oxo-OPC8-CoA (R07891, EC 2.3.1.16). Catalysed by acetyl-CoA acyltransferase: KG087_12140.
3-Oxo-OPC6-CoA <=> OPC4-CoA. OPC4-CoA + Acetyl-CoA <=> CoA + 3-Oxo-OPC6-CoA (R07895, EC 2.3.1.16). Catalysed by acetyl-CoA acyltransferase: KG087_12140.
3-Oxo-OPC4-CoA <=> (+)-7-Isojasmonic acid CoA. (+)-7-Isojasmonic acid CoA + Acetyl-CoA <=> CoA + 3-Oxo-OPC4-CoA (R07899, EC 2.3.1.16). Catalysed by acetyl-CoA acyltransferase: KG087_12140.
(S)-3-Hydroxy-3-methylglutaryl-CoA <=> (R)-Mevalonate. (R)-Mevalonate + CoA + 2 NAD+ <=> (S)-3-Hydroxy-3-methylglutaryl-CoA + 2 NADH + 2 H+ (R02081, EC 1.1.1.88). Catalysed by hydroxymethylglutaryl-CoA reductase: KG087_08540.
(1R,6R)-6-Hydroxy-2-succinylcyclohexa-2,4-diene-1-carboxylate <=> 2-Succinylbenzoate. 2-Succinylbenzoate + H2O <=> (1R,6R)-6-Hydroxy-2-succinylcyclohexa-2,4-diene-1-carboxylate (R04031, EC 4.2.1.113). Catalysed by o-succinylbenzoate synthase: menC (KG087_01850).
Pyruvate <=> (S)-2-Acetolactate. (S)-2-Acetolactate + CO2 <=> 2 Pyruvate (R00226, EC 2.2.1.6). Catalysed by acetolactate synthase I/II/III large subunit: alsS (KG087_08825).
3-Methyl-2-oxobutanoic acid <=> L-Valine. L-Valine + 2-Oxoglutarate <=> 3-Methyl-2-oxobutanoic acid + L-Glutamate (R01214, EC 2.6.1.42). Catalysed by branched-chain amino acid aminotransferase: KG087_09480.
2-Oxobutanoate <=> (S)-2-Aceto-2-hydroxybutanoate. Pyruvate + 2-Oxobutanoate <=> (S)-2-Aceto-2-hydroxybutanoate + CO2 (R08648, EC 2.2.1.6). Catalysed by acetolactate synthase I/II/III large subunit: alsS.
(S)-3-Methyl-2-oxopentanoic acid <=> L-Isoleucine. L-Isoleucine + 2-Oxoglutarate <=> (S)-3-Methyl-2-oxopentanoic acid + L-Glutamate (R02199, EC 2.6.1.42). Catalysed by branched-chain amino acid aminotransferase: KG087_09480.
Coproporphyrinogen III <=> Protoporphyrinogen IX. Coproporphyrinogen III + 2 S-Adenosyl-L-methionine <=> Protoporphyrinogen IX + 2 CO2 + 2 L-Methionine + 2 5'-Deoxyadenosine (R06895, EC 1.3.98.3). Catalysed by oxygen-independent coproporphyrinogen III oxidase: KG087_07450.
Protoporphyrin <=> Heme. Protoporphyrin + Fe2+ <=> Heme + 2 H+ (R00310, EC 4.98.1.1). Catalysed by protoporphyrin/coproporphyrin ferrochelatase: hemH (KG087_09230).
2-Phosphoglycolate <=> Glycolate. 2-Phosphoglycolate + H2O <=> Glycolate + Orthophosphate (R01334, EC 3.1.3.18). Catalysed by phosphoglycolate phosphatase: KG087_03530.
Glycolate + Oxygen <=> Glyoxylate + Hydrogen peroxide (R00475, EC 1.1.3.15). Catalysed by glycolate dehydrogenase FAD-linked subunit: KG087_11110.
Hydrogen peroxide <=> Oxygen. 2 Hydrogen peroxide <=> Oxygen + 2 H2O (R00009, EC 1.11.1.6). Catalysed by catalase: KG087_13240.
Glyoxylate + L-Glutamate <=> 2-Oxoglutarate + Glycine. Glycine + 2-Oxoglutarate <=> Glyoxylate + L-Glutamate (R00372, EC 2.6.1.-). Catalysed by 2-aminoadipate transaminase: KG087_13165.
Glycine <=> L-Serine. 5,10-Methylenetetrahydrofolate + Glycine + H2O <=> Tetrahydrofolate + L-Serine (R00945, EC 2.1.2.1). Catalysed by glycine hydroxymethyltransferase: KG087_05600.
Glycine <=> Ammonia. Glycine + Tetrahydrofolate + NAD+ <=> 5,10-Methylenetetrahydrofolate + Ammonia + CO2 + NADH + H+ (R01221, EC 1.4.1.27). Catalysed by dihydrolipoyl dehydrogenase: lpdA (KG087_06310).
Riboflavin <=> FMN. ATP + Riboflavin <=> ADP + FMN (R00549, EC 2.7.1.26). Catalysed by riboflavin kinase / FMN adenylyltransferase: ribF (KG087_07455).
FMN <=> FAD. ATP + FMN <=> Diphosphate + FAD (R00161, EC 2.7.7.2). Catalysed by riboflavin kinase / FMN adenylyltransferase: ribF.
1,4-Dihydroxy-2-naphthoate + all-trans-Polyprenyl diphosphate <=> Demethylmenaquinol. all-trans-Polyprenyl diphosphate + 1,4-Dihydroxy-2-naphthoate <=> Demethylmenaquinol + Diphosphate + CO2 (R10757, EC 2.5.1.74). Catalysed by 1,4-dihydroxy-2-naphthoate polyprenyltransferase: KG087_10160, menA (KG087_10945).
D-Fructose 6-phosphate <=> D-Mannose 6-phosphate. D-Mannose 6-phosphate <=> D-Fructose 6-phosphate (R00772, EC 5.3.1.8). Catalysed by mannose-6-phosphate isomerase: manA (KG087_01450).
4-(Cytidine 5'-diphospho)-2-C-methyl-D-erythritol <=> 2-Phospho-4-(cytidine 5'-diphospho)-2-C-methyl-D-erythritol. 4-(Cytidine 5'-diphospho)-2-C-methyl-D-erythritol + ATP <=> 2-Phospho-4-(cytidine 5'-diphospho)-2-C-methyl-D-erythritol + ADP (R05634, EC 2.7.1.148). Catalysed by 4-diphosphocytidyl-2-C-methyl-D-erythritol kinase: KG087_12865.
Anthraniloyl-CoA <=> 2-Methylquinolin-4-ol. Anthraniloyl-CoA + 2 Malonyl-CoA <=> 2-Methylquinolin-4-ol + 3 CO2 + 3 CoA (R12049, EC 2.3.1.-). Catalysed by acyl carrier protein: acpP (KG087_07680), KG087_09900.
L-Methionine <=> S-Adenosyl-L-methionine. Orthophosphate + Diphosphate + S-Adenosyl-L-methionine <=> ATP + L-Methionine + H2O (R00177, EC 2.5.1.6). Catalysed by S-adenosylmethionine synthetase: metK (KG087_04140).
2-Dehydropantoate <=> (R)-Pantoate. (R)-Pantoate + NADP+ <=> 2-Dehydropantoate + NADPH + H+ (R02472, EC 1.1.1.169). Catalysed by 2-dehydropantoate 2-reductase: KG087_12125.
Chorismate <=> Prephenate (R01715, EC 5.4.99.5). Catalysed by chorismate mutase: KG087_05040.
Phenylpyruvate <=> L-Phenylalanine. L-Phenylalanine + 2-Oxoglutarate <=> Phenylpyruvate + L-Glutamate (R00694, EC 2.6.1.9). Catalysed by histidinol-phosphate aminotransferase: hisC.
trans,trans-Farnesyl diphosphate <=> di-trans,poly-cis-Undecaprenyl diphosphate. trans,trans-Farnesyl diphosphate + 8 Isopentenyl diphosphate <=> di-trans,poly-cis-Undecaprenyl diphosphate + 8 Diphosphate (R06447, EC 2.5.1.31). Catalysed by undecaprenyl diphosphate synthase: KG087_07520.
Acyl-carrier protein + Malonyl-CoA <=> Malonyl-[acyl-carrier protein]. Malonyl-CoA + Acyl-carrier protein <=> CoA + Malonyl-[acyl-carrier protein] (R01626, EC 2.3.1.39). Catalysed by [acyl-carrier-protein] S-malonyltransferase: KG087_09890.
Acetyl-CoA <=> Malonyl-CoA. ATP + Acetyl-CoA + HCO3- <=> ADP + Orthophosphate + Malonyl-CoA (R00742, EC 6.4.1.2). Catalysed by acetyl-CoA carboxylase, biotin carboxylase subunit: KG087_09865; acetyl-CoA carboxylase carboxyl transferase subunit alpha: KG087_09855; acetyl-CoA carboxylase carboxyl transferase subunit beta: accD (KG087_09860); acetyl-CoA carboxylase biotin carboxyl carrier protein: accB (KG087_09875).
Propanoyl-CoA + Acetyl-CoA <=> 2-Methylacetoacetyl-CoA. Propanoyl-CoA + Acetyl-CoA <=> CoA + 2-Methylacetoacetyl-CoA (R00927, EC 2.3.1.16). Catalysed by acetyl-CoA acyltransferase: KG087_12140.
cis-beta-D-Glucosyl-2-hydroxycinnamate <=> cis-2-Hydroxycinnamate. cis-beta-D-Glucosyl-2-hydroxycinnamate + H2O <=> cis-2-Hydroxycinnamate + D-Glucose (R04998, EC 3.2.1.21). Catalysed by beta-glucosidase: KG087_03265.
Malonyl-CoA <=> Dodecanoyl-[acyl-carrier protein]. Malonyl-CoA + Acetyl-CoA <=> Dodecanoyl-[acyl-carrier protein] (R11671). Catalysed by 3-oxoacyl-[acyl-carrier protein] reductase: KG087_04335, KG087_09595, KG087_09885; [acyl-carrier-protein] S-malonyltransferase: KG087_09890.
Oxaloacetate <=> Phosphoenolpyruvate. ATP + Oxaloacetate <=> ADP + Phosphoenolpyruvate + CO2 (R00341, EC 4.1.1.49). Catalysed by phosphoenolpyruvate carboxykinase (ATP): KG087_08715.
Phosphoenolpyruvate + Glycerone <=> Pyruvate + Glycerone phosphate (R01012, EC 2.7.1.121). Catalysed by phosphoenolpyruvate---glycerone phosphotransferase subunit DhaK: dhaK (KG087_02105).
Pyruvate <=> Phosphoenolpyruvate. ATP + Pyruvate <=> ADP + Phosphoenolpyruvate (R00200, EC 2.7.1.40). Catalysed by pyruvate kinase: pyk (KG087_06555).
Pyruvate <=> Acetyl-CoA. Pyruvate + CoA + NAD+ <=> Acetyl-CoA + CO2 + NADH + H+ (R00209, EC 1.2.1.104). Catalysed by pyruvate dehydrogenase E1 component subunit alpha: pdhA (KG087_06295); pyruvate dehydrogenase E1 component subunit beta: KG087_06300; dihydrolipoyl dehydrogenase: lpdA; pyruvate dehydrogenase E2 component (dihydrolipoyllysine-residue acetyltransferase): KG087_06305.
L-Tyrosine <=> 3-(4-Hydroxyphenyl)pyruvate. L-Tyrosine + 2-Oxoglutarate <=> 3-(4-Hydroxyphenyl)pyruvate + L-Glutamate (R00734, EC 2.6.1.9). Catalysed by histidinol-phosphate aminotransferase: hisC.
Dimethylallyl diphosphate <=> tRNA containing 6-isopentenyladenosine. Dimethylallyl diphosphate + tRNA adenine <=> Diphosphate + tRNA containing 6-isopentenyladenosine (R01122, EC 2.5.1.75). Catalysed by tRNA dimethylallyltransferase: miaA (KG087_07885).
(S)-2-Acetolactate <=> (R)-Acetoin. (S)-2-Acetolactate <=> (R)-Acetoin + CO2 (R02948, EC 4.1.1.5). Catalysed by acetolactate decarboxylase: budA (KG087_08820).
